326523.5 (emmamglass/ProbioticsAndWomensHealth): Limonene and pinene degradation
Organism: Neisseria zoodegmatis
3 reactions and 3 genes.
The model file names no subsystems; reactions are grouped by the subsystem or pathway that their identifiers have in BiGG, VMH, KEGG or MetaCyc, so a group may be only a fragment of its pathway.
Identifiers like lmoi:VV02_08280 are KEGG genes, often of other species, which seem to stand in for this genome's matching genes.

1. 4-isopropenyl-7-methyloxepan-2-one lactonohydrolase (rxn14136_c), EC 3.1.1.83
   (4S,7R)-4-Isopropenyl-7-methyl-2-oxo-oxepanone + H2O => (3S)-6-Hydroxy-3-isopropenyl-heptanoate + H+  (cytosol)
   Genes: lmoi:VV02_08280

2. Perillyl-alcohol:NAD+ oxidoreductase (rxn02772_c), EC 1.1.1.144
   Perillyl alcohol + NAD <=> Perillaldehyde + NADH + H+  (cytosol)
   Genes: ag:AAC25032

3. Aldehyde:NAD+ oxidoreductase (rxn04234_c), EC 1.2.1.3
   Perillaldehyde + H2O + NAD <=> Perillic acid + NADH + 2 H+  (cytosol)
   Genes: nzo:SAMEA4504057_1557

Genes: nzo:SAMEA4504057_1557, lmoi:VV02_08280, ag:AAC25032